A KEGG organism pathway
Organism: Vallitalea guaymasensis (Prokaryotes > Bacteria > Clostridia > Vallitalea)
Projected from a reference pathway through KEGG orthologs, so not all of it need apply to this organism.

Reaction sequence 1 (genes listed for only part of it)
1) AMP => IMP. Reaction R00181. No gene is listed for this step.
2) IMP => Inosine. IMP + H2O <=> Inosine + Orthophosphate (R01126, EC 3.1.3.5). Catalysed by 5'/3'-nucleotidase: surE (HYG85_02785); 5'-nucleotidase / UDP-sugar diphosphatase: HYG85_09860.
3) From the substrate of step 1: AMP => Adenosine. AMP + H2O <=> Adenosine + Orthophosphate (R00183, EC 3.1.3.5). Catalysed by 5'/3'-nucleotidase: surE; 5'-nucleotidase / UDP-sugar diphosphatase: HYG85_09860.
4) Adenosine => Inosine. Adenosine + H2O <=> Inosine + Ammonia (R01560, EC 3.5.4.4). Catalysed by purine-nucleoside/S-methyl-5'-thioadenosine phosphorylase / adenosine deaminase: pgeF (HYG85_00040).
5) Inosine <=> Hypoxanthine. Inosine + Orthophosphate <=> Hypoxanthine + alpha-D-Ribose 1-phosphate (R01863, EC 2.4.2.1). Catalysed by purine-nucleoside phosphorylase: deoD (HYG85_01645); purine-nucleoside/S-methyl-5'-thioadenosine phosphorylase / adenosine deaminase: pgeF.
6) Hypoxanthine => Xanthine. Hypoxanthine + NAD+ + H2O <=> Xanthine + NADH + H+ (R01768, EC 1.17.1.4). Catalysed by xanthine dehydrogenase molybdenum-binding subunit: xdhA (HYG85_23205); xanthine dehydrogenase FAD-binding subunit: xdhB (HYG85_23200); xanthine dehydrogenase iron-sulfur-binding subunit: HYG85_23195.
7) Xanthine => Urate. Xanthine + NAD+ + H2O <=> Urate + NADH + H+ (R02103, EC 1.17.1.4). Catalysed by xanthine dehydrogenase molybdenum-binding subunit: xdhA; xanthine dehydrogenase FAD-binding subunit: xdhB; xanthine dehydrogenase iron-sulfur-binding subunit: HYG85_23195.

Reaction sequence 2
1) GMP => Guanosine. GMP + H2O <=> Guanosine + Orthophosphate (R01227, EC 3.1.3.5). Catalysed by 5'/3'-nucleotidase: surE; 5'-nucleotidase / UDP-sugar diphosphatase: HYG85_09860.
2) Guanosine <=> Guanine. Guanosine + Orthophosphate <=> Guanine + alpha-D-Ribose 1-phosphate (R02147, EC 2.4.2.1). Catalysed by purine-nucleoside phosphorylase: deoD; purine-nucleoside/S-methyl-5'-thioadenosine phosphorylase / adenosine deaminase: pgeF.
3) Guanine => Xanthine. Guanine + H2O <=> Xanthine + Ammonia (R01676, EC 3.5.4.3). Catalysed by guanine deaminase: HYG85_23170.
4) Xanthine => Urate. Reaction R02103 (xdhA, xdhB, HYG85_23195), as in step 7 of reaction sequence 1.

Reaction sequence 3 (genes listed for only part of it)
1) IMP => Xanthosine 5'-phosphate. IMP + NAD+ + H2O <=> Xanthosine 5'-phosphate + NADH + H+ (R01130, EC 1.1.1.205). Catalysed by IMP dehydrogenase: guaB (HYG85_01080).
2) Xanthosine 5'-phosphate => GMP. ATP + Xanthosine 5'-phosphate + Ammonia <=> AMP + Diphosphate + GMP (R01230, EC 6.3.5.2). Catalysed by GMP synthase (glutamine-hydrolysing): guaA (HYG85_01015). Alternatively: ATP + Xanthosine 5'-phosphate + L-Glutamine + H2O <=> AMP + Diphosphate + GMP + L-Glutamate (R01231, EC 6.3.5.2). Catalysed by GMP synthase (glutamine-hydrolysing): guaA.
3) GMP <=> GDP. ATP + GMP <=> ADP + GDP (R00332, EC 2.7.4.8). Catalysed by guanylate kinase: gmk (HYG85_00270).
4) GDP <=> GTP. Reaction R00330. No gene is listed for this step.

Reaction sequence 4 (genes listed for only part of it)
1) IMP => N6-(1,2-Dicarboxyethyl)-AMP. GTP + IMP + L-Aspartate <=> GDP + Orthophosphate + N6-(1,2-Dicarboxyethyl)-AMP (R01135, EC 6.3.4.4). Catalysed by adenylosuccinate synthase: HYG85_09715.
2) N6-(1,2-Dicarboxyethyl)-AMP => AMP. N6-(1,2-Dicarboxyethyl)-AMP <=> Fumarate + AMP (R01083, EC 4.3.2.2). Catalysed by adenylosuccinate lyase: HYG85_23975.
3) AMP <=> ADP. ATP + AMP <=> 2 ADP (R00127, EC 2.7.4.3). Catalysed by adenylate kinase: HYG85_08340.
4) ADP <=> ATP. Reaction R00331. No gene is listed for this step.

Reaction sequence 5 (genes listed for only part of it)
1) UMP <=> UDP. ATP + UMP <=> ADP + UDP (R00158, EC 2.7.4.22). Catalysed by uridylate kinase: HYG85_22120.
2) UDP <=> UTP. Reaction R00156. No gene is listed for this step.
3) UTP => CTP. ATP + UTP + Ammonia <=> ADP + Orthophosphate + CTP (R00571, EC 6.3.4.2). Catalysed by CTP synthase: HYG85_08885. Alternatively: ATP + UTP + L-Glutamine + H2O <=> ADP + Orthophosphate + CTP + L-Glutamate (R00573, EC 6.3.4.2). Catalysed by CTP synthase: HYG85_08885.
4) CTP <=> CDP. Reaction R00570. No gene is listed for this step.

Reaction sequence 6 (genes listed for only part of it)
1) UDP <=> dUDP. Reaction R02018. No gene is listed for this step.
2) dUDP <=> dUTP. Reaction R02331. No gene is listed for this step.
3) dUTP => dUMP. dUTP + H2O <=> dUMP + Diphosphate (R02100, EC 3.6.1.23). Catalysed by dUTP diphosphatase: dut (HYG85_24130).
4) dUMP => dTMP. dUMP + 5,10-Methylenetetrahydrofolate <=> Dihydrofolate + dTMP (R02101, EC 2.1.1.45). Catalysed by thymidylate synthase: thyA (HYG85_16010).
5) dTMP => dTDP. ATP + dTMP <=> ADP + dTDP (R02094, EC 2.7.4.9). Catalysed by dTMP kinase: HYG85_10790.
6) dTDP <=> dTTP. Reaction R02093. No gene is listed for this step.

Further reactions
  Adenine <=> AMP. AMP + Diphosphate <=> Adenine + 5-Phospho-alpha-D-ribose 1-diphosphate (R00190, EC 2.4.2.7). Catalysed by adenine phosphoribosyltransferase: HYG85_20625.
  Adenine => Hypoxanthine. Adenine + H2O <=> Hypoxanthine + Ammonia (R01244, EC 3.5.4.2). Catalysed by adenine deaminase: HYG85_00570, HYG85_16325, ade (HYG85_16640), ade (HYG85_23180).
  Hypoxanthine => IMP. IMP + Diphosphate <=> Hypoxanthine + 5-Phospho-alpha-D-ribose 1-diphosphate (R01132, EC 2.4.2.8). Catalysed by hypoxanthine phosphoribosyltransferase: hpt (HYG85_02800), hpt (HYG85_12020).
  dGTP => Deoxyguanosine. dGTP + H2O <=> Deoxyguanosine + Triphosphate (R01856, EC 3.1.5.1). Catalysed by dGTPase: HYG85_00760.
  dGMP => Deoxyguanosine. dGMP + H2O <=> Deoxyguanosine + Orthophosphate (R01968, EC 3.1.3.5). Catalysed by 5'/3'-nucleotidase: surE; 5'-nucleotidase / UDP-sugar diphosphatase: HYG85_09860.
  Deoxyguanosine <=> Guanine. Deoxyguanosine + Orthophosphate <=> Guanine + 2-Deoxy-D-ribose 1-phosphate (R01969, EC 2.4.2.1). Catalysed by purine-nucleoside phosphorylase: deoD.
  Guanine => GMP. GMP + Diphosphate <=> Guanine + 5-Phospho-alpha-D-ribose 1-diphosphate (R01229, EC 2.4.2.8). Catalysed by hypoxanthine phosphoribosyltransferase: hpt.
  dGMP <=> dGDP. ATP + dGMP <=> ADP + dGDP (R02090, EC 2.7.4.8). Catalysed by guanylate kinase: gmk.
  Uracil => UMP. UMP + Diphosphate <=> Uracil + 5-Phospho-alpha-D-ribose 1-diphosphate (R00966, EC 2.4.2.9). Catalysed by uracil phosphoribosyltransferase: upp (HYG85_14630); pyrimidine operon attenuation protein / uracil phosphoribosyltransferase: pyrR (HYG85_22795).
  UMP => Uridine. UMP + H2O <=> Uridine + Orthophosphate (R00963, EC 3.1.3.5). Catalysed by 5'/3'-nucleotidase: surE; 5'-nucleotidase / UDP-sugar diphosphatase: HYG85_09860.
  Uridine => UMP. ATP + Uridine <=> ADP + UMP (R00964, EC 2.7.1.48). Catalysed by uridine kinase: HYG85_00735, udk (HYG85_12425).
  Uridine => UMP. GTP + Uridine <=> GDP + UMP (R00968, EC 2.7.1.48). Catalysed by uridine kinase: HYG85_00735, udk.
  Uridine => Uracil. Uridine + H2O <=> Uracil + D-Ribose (R01080, EC 3.2.2.3, 3.2.2.8). Catalysed by pyrimidine-specific ribonucleoside hydrolase: rihA (HYG85_14775).
  Uridine <=> Uracil. Uridine + Orthophosphate <=> Uracil + alpha-D-Ribose 1-phosphate (R01876, EC 2.4.2.2, 2.4.2.3). Catalysed by pyrimidine-nucleoside phosphorylase: HYG85_23825; uridine phosphorylase: HYG85_10140, HYG85_14800.
  CMP => Cytidine. CMP + H2O <=> Cytidine + Orthophosphate (R00511, EC 3.1.3.5). Catalysed by 5'/3'-nucleotidase: surE; 5'-nucleotidase / UDP-sugar diphosphatase: HYG85_09860.
  Cytidine => CMP. ATP + Cytidine <=> ADP + CMP (R00513, EC 2.7.1.213, 2.7.1.48). Catalysed by uridine kinase: HYG85_00735, udk; nucleoside kinase: HYG85_10135.
  CMP <=> CDP. ATP + CMP <=> ADP + CDP (R00512, EC 2.7.4.25). Catalysed by CMP/dCMP kinase: HYG85_23705.
  Cytidine => CMP. GTP + Cytidine <=> GDP + CMP (R00517, EC 2.7.1.48). Catalysed by uridine kinase: HYG85_00735, udk.
  Cytidine => Uridine. Cytidine + H2O <=> Uridine + Ammonia (R01878, EC 3.5.4.5). Catalysed by cytidine deaminase: HYG85_23450.
  Cytidine => Cytosine. Cytidine + H2O <=> Cytosine + D-Ribose (R02137, EC 3.2.2.8). Catalysed by pyrimidine-specific ribonucleoside hydrolase: rihA.
  Cytidine <=> Cytosine. Cytidine + Orthophosphate <=> Cytosine + alpha-D-Ribose 1-phosphate (R02296, EC 2.4.2.2). Catalysed by pyrimidine-nucleoside phosphorylase: HYG85_23825.
  dCMP => dUMP. dCMP + H2O <=> dUMP + Ammonia (R01663, EC 3.5.4.12). Catalysed by dCMP deaminase: HYG85_11575.
  dUMP => dUDP. ATP + dUMP <=> ADP + dUDP (R02098, EC 2.7.4.9). Catalysed by dTMP kinase: HYG85_10790.
  dUMP => Deoxyuridine. dUMP + H2O <=> Deoxyuridine + Orthophosphate (R02102, EC 3.1.3.5). Catalysed by 5'/3'-nucleotidase: surE; 5'-nucleotidase / UDP-sugar diphosphatase: HYG85_09860.
  Deoxyuridine => dUMP. ATP + Deoxyuridine <=> ADP + dUMP (R02099, EC 2.7.1.21). Catalysed by thymidine kinase: HYG85_10275.
  dCMP => Deoxycytidine. dCMP + H2O <=> Deoxycytidine + Orthophosphate (R01664, EC 3.1.3.5). Catalysed by 5'/3'-nucleotidase: surE; 5'-nucleotidase / UDP-sugar diphosphatase: HYG85_09860.
  dCMP <=> dCDP. ATP + dCMP <=> ADP + dCDP (R01665, EC 2.7.4.25). Catalysed by CMP/dCMP kinase: HYG85_23705.
  Deoxycytidine => Deoxyuridine. Deoxycytidine + H2O <=> Deoxyuridine + Ammonia (R02485, EC 3.5.4.5). Catalysed by cytidine deaminase: HYG85_23450.
  dCTP => dUTP. dCTP + H2O <=> dUTP + Ammonia (R02325, EC 3.5.4.13). Catalysed by dCTP deaminase: HYG85_19970.
  dTMP => Thymidine. dTMP + H2O <=> Thymidine + Orthophosphate (R01569, EC 3.1.3.5). Catalysed by 5'/3'-nucleotidase: surE; 5'-nucleotidase / UDP-sugar diphosphatase: HYG85_09860.
  Thymidine => dTMP. ATP + Thymidine <=> ADP + dTMP (R01567, EC 2.7.1.21). Catalysed by thymidine kinase: HYG85_10275.
  Thymidine <=> Thymine. Thymidine + Orthophosphate <=> Thymine + 2-Deoxy-D-ribose 1-phosphate (R01570, EC 2.4.2.2). Catalysed by pyrimidine-nucleoside phosphorylase: HYG85_23825.
  dTTP => dTMP. dTTP + H2O <=> dTMP + Diphosphate (R11323, EC 3.6.1.9, 3.6.1.-). Catalysed by nucleoside triphosphate diphosphatase: mazG (HYG85_11980); nucleoside triphosphate pyrophosphatase: maf (HYG85_22515).
  Inosine <=> IMP. ATP + Inosine <=> ADP + IMP (R01131, EC 2.7.1.73). Catalysed by nucleoside kinase: HYG85_10135.
  Adenosine <=> Adenine. Adenosine + Orthophosphate <=> Adenine + alpha-D-Ribose 1-phosphate (R01561, EC 2.4.2.1). Catalysed by purine-nucleoside phosphorylase: deoD; purine-nucleoside/S-methyl-5'-thioadenosine phosphorylase / adenosine deaminase: pgeF.
  Xanthine => Xanthosine 5'-phosphate. Xanthosine 5'-phosphate + Diphosphate <=> Xanthine + 5-Phospho-alpha-D-ribose 1-diphosphate (R02142, EC 2.4.2.8). Catalysed by hypoxanthine phosphoribosyltransferase: hpt.
  Xanthosine 5'-phosphate => Xanthosine. Xanthosine 5'-phosphate + H2O <=> Xanthosine + Orthophosphate (R02719, EC 3.1.3.5). Catalysed by 5'/3'-nucleotidase: surE; 5'-nucleotidase / UDP-sugar diphosphatase: HYG85_09860.
  Xanthosine <=> Xanthine. Xanthosine + Orthophosphate <=> Xanthine + alpha-D-Ribose 1-phosphate (R02297, EC 2.4.2.1). Catalysed by purine-nucleoside phosphorylase: deoD.
  ATP => ADP. ATP + H2O <=> ADP + Orthophosphate (R00086, EC 3.6.1.15). Catalysed by nucleoside-triphosphatase: HYG85_23255.
  ATP => AMP. ATP + H2O <=> AMP + Diphosphate (R00087, EC 3.6.1.9). Catalysed by nucleoside triphosphate diphosphatase: mazG.
  ATP => dATP. ATP + Formate <=> dATP + CO2 + H2O (R11634, EC 1.1.98.6). Catalysed by ribonucleoside-triphosphate reductase (formate): HYG85_16005.
  GTP => GMP. GTP + H2O <=> GMP + Diphosphate (R00426, EC 3.6.1.9). Catalysed by nucleoside triphosphate diphosphatase: mazG.
  GTP => dGTP. GTP + Formate <=> dGTP + CO2 + H2O (R11633, EC 1.1.98.6). Catalysed by ribonucleoside-triphosphate reductase (formate): HYG85_16005.
  UTP => UMP. UTP + H2O <=> UMP + Diphosphate (R00662, EC 3.6.1.9, 3.6.1.-). Catalysed by nucleoside triphosphate diphosphatase: mazG; nucleoside triphosphate pyrophosphatase: maf.
  UTP => dUTP. UTP + Formate <=> dUTP + CO2 + H2O (R11635, EC 1.1.98.6). Catalysed by ribonucleoside-triphosphate reductase (formate): HYG85_16005.
  CTP => CMP. CTP + H2O <=> CMP + Diphosphate (R00515, EC 3.6.1.9, 3.6.1.-). Catalysed by nucleoside triphosphate diphosphatase: mazG; nucleoside triphosphate pyrophosphatase: maf.
  CTP => dCTP. CTP + Formate <=> dCTP + CO2 + H2O (R11636, EC 1.1.98.6). Catalysed by ribonucleoside-triphosphate reductase (formate): HYG85_16005.
  Guanosine <=> GMP. ATP + Guanosine <=> ADP + GMP (R01228, EC 2.7.1.73). Catalysed by nucleoside kinase: HYG85_10135.
  XTP => Xanthosine 5'-phosphate. XTP + H2O <=> Xanthosine 5'-phosphate + Diphosphate (R02720, EC 3.6.1.66). Catalysed by XTP/dITP diphosphohydrolase: HYG85_06660.
  dITP => 2'-Deoxyinosine 5'-phosphate. dITP + H2O <=> 2'-Deoxyinosine 5'-phosphate + Diphosphate (R03531, EC 3.6.1.66). Catalysed by XTP/dITP diphosphohydrolase: HYG85_06660.
  2'-Deoxyinosine 5'-phosphate => Deoxyinosine. 2'-Deoxyinosine 5'-phosphate + H2O <=> Deoxyinosine + Orthophosphate (R12958, EC 3.1.3.5). Catalysed by 5'/3'-nucleotidase: surE; 5'-nucleotidase / UDP-sugar diphosphatase: HYG85_09860.
  Deoxyinosine <=> Hypoxanthine. Deoxyinosine + Orthophosphate <=> Hypoxanthine + 2-Deoxy-D-ribose 1-phosphate (R02748, EC 2.4.2.1). Catalysed by purine-nucleoside phosphorylase: deoD.
  dAMP <=> dADP. ATP + dAMP <=> ADP + dADP (R01547, EC 2.7.4.3). Catalysed by adenylate kinase: HYG85_08340.
  dAMP => Deoxyadenosine. dAMP + H2O <=> Deoxyadenosine + Orthophosphate (R02088, EC 3.1.3.5). Catalysed by 5'/3'-nucleotidase: surE; 5'-nucleotidase / UDP-sugar diphosphatase: HYG85_09860.
  Deoxyadenosine <=> Adenine. Deoxyadenosine + Orthophosphate <=> Adenine + 2-Deoxy-D-ribose 1-phosphate (R02557, EC 2.4.2.1). Catalysed by purine-nucleoside phosphorylase: deoD.

This pathway is Nucleotide metabolism - Vallitalea guaymasensis.
KEGG pathway vgu01232
Class: Pathway map

Modules complete in this genome
  Guanine ribonucleotide degradation, GMP => Urate (M00959)
  Adenine ribonucleotide degradation, AMP => Urate (M00958)
